TCA cycle in Parasutterella excrementihominis YIT 11859
Subsystem of EMBL GEMs Parasutterella excrementihominis YIT 11859, a genome-scale metabolic model of Parasutterella excrementihominis YIT 11859. It holds 3 reactions and 5 genes.
The model file names no subsystems; reactions are grouped by the subsystem or pathway that their identifiers have in BiGG, VMH, KEGG or MetaCyc, so a group may be only a fragment of its pathway.

1. FRD5, EC 1.3.99.1
   Fumarate + Menaquinol 6 => Succinate + Menaquinone 6  (cytosol)
   Genes: HMPREF9439_RS08275 and WP_008811318.1 and HMPREF9439_RS02950

2. Pyruvate dehydrogenase (dihydrolipoamide dehydrogenase) reversible, EC 1.8.1.4
   Nicotinamide adenine dinucleotide + Dihydrolipoamide => H+ + Nicotinamide adenine dinucleotide - reduced + Lipoamide  (cytosol)
   Genes: lpdA

3. Oxoglutarate dehydrogenase (lipoamide), EC 1.2.4.2
   2-Oxoglutarate + H+ + Lipoamide <=> CO2 + S Succinyldihydrolipoamide  (cytosol)
   Genes: HMPREF9439_RS05830

Genes: HMPREF9439_RS05830, HMPREF9439_RS08275, WP_008811318.1, HMPREF9439_RS02950, lpdA